Butanoate metabolism in Bacteroides fragilis 638R
Subsystem of Bacteroides fragilis 638R (maitevs/proyecto_redes), a genome-scale metabolic model of Bacteroides fragilis 638R. It holds 3 reactions and 5 genes.
The model file names no subsystems; reactions are grouped by the subsystem or pathway that their identifiers have in BiGG, VMH, KEGG or MetaCyc, so a group may be only a fragment of its pathway.

1. Acetoin dehydrogenase complex
   (R)-Acetoin + CoA + NAD+ <=> Acetaldehyde + Acetyl-CoA + H+ + NADH  (cytosol)
   Genes: 862962.26.peg.1639 and 862962.26.peg.1642 and 862962.26.peg.1643 and 862962.26.peg.1643

2. Butyrate kinase, reversible, EC 2.7.2.7
   ATP-energy + Butyrate <=> ADP + Butanoyl phosphate  (cytosol)
   Genes: 862962.26.peg.4405

3. Phosphate butyryltransferase (EC 2.3.1.19)
   Butanoyl-CoA + phosphate <=> Butanoyl phosphate + CoA  (cytosol)
   Genes: 862962.26.peg.4406

Genes: 862962.26.peg.1639, 862962.26.peg.1642, 862962.26.peg.1643, 862962.26.peg.4405, 862962.26.peg.4406